Alanine and Aspartate Metabolism in Prevotella oulorum JCM 14966
Subsystem of EMBL GEMs Prevotella oulorum JCM 14966, a genome-scale metabolic model of Prevotella oulorum JCM 14966. It holds 7 reactions and 7 genes.
The model file names no subsystems; reactions are grouped by the subsystem or pathway that their identifiers have in BiGG, VMH, KEGG or MetaCyc, so a group may be only a fragment of its pathway.

- L-Alanine <-> D-Alanine in the cytosol. Alanine racemase (EC 5.1.1.1), encoded by WP_025070574.1.
- 2-Oxoglutarate + L-Alanine <-> L-Glutamate + Pyruvate in the cytosol. L-alanine transaminase (EC 2.6.1.2), encoded by WP_025071251.1.
- 2-Oxoglutarate + L-Aspartate <-> L-Glutamate + Oxaloacetate in the cytosol. Aspartate transaminase (EC 2.6.1.1), encoded by WP_025070822.1 or WP_025070871.1 or WP_025071251.1.
- 4-Phospho-L-aspartate + H+ + Nicotinamide adenine dinucleotide phosphate - reduced -> L-Aspartate 4-semialdehyde + Nicotinamide adenine dinucleotide phosphate + Phosphate in the cytosol. Aspartate semialdehyde dehydrogenase  irreversible (EC 1.2.1.11), no gene assigned.
- L-Asparagine + H2O -> L-Aspartate + Ammonium in the cytosol. L-asparaginase (EC 3.5.1.38), encoded by WP_025069813.1 or WP_025070082.1.
- L-Aspartate -> Fumarate + Ammonium in the cytosol. L-aspartase (EC 4.3.1.1), encoded by WP_025069815.1.
- L-Asparagine + H2O -> L-Aspartate + Ammonium in the periplasm. L-asparaginase (EC 3.5.1.38), encoded by WP_025069813.1 or WP_025070082.1.

Genes: WP_025070574.1, WP_025071251.1, WP_025069813.1, WP_025070082.1, WP_025069815.1, WP_025070822.1, WP_025070871.1